De Novo Triacylglycerol Biosynthesis TG(i-24:0/13:0/i-18:0) (SMP0104404, PW105444)

Organism: Mus musculus
Category: Metabolic

Summary
A triglyceride (TG, triacylglycerol, TAG, or triacylglyceride) is an ester derived from glycerol and three fatty acids. Triglycerides are the main constituents of body fat in humans and other animals, as well as vegetable fat. They are also present in the blood to enable the bidirectional transference of adipose fat and blood glucose from the liver, and are a major component of human skin oils (Wikipedia). De novo biosynthesis of triglycerides is also known as the phosphatidic acid pathway, and it is mainly associated with the liver and adipose tissue. All membrane-localized enzymes are coloured dark green in the image. First, dihydroxyacetone phosphate (or glycerone phosphate) from glycolysis is used by the cytosolic enzyme glycerol-3-phosphate dehydrogenase [NAD(+)] to synthesize sn-glycerol 3-phosphate. Second, the mitochondrial outer membrane enzyme glycerol-3-phosphate acyltransferase esterifies an acyl-group to the sn-1 position of sn-glycerol 3-phosphate to form 1-acyl-sn-glycerol 3-phosphate (lysophosphatidic acid or LPA). The next three steps are localized to the endoplasmic reticulum membrane. The enzyme 1-acyl-sn-glycerol-3-phosphate acyltransferase converts LPA into phosphatidic acid (1,2-diacyl-sn-glycerol 3-phosphate) by esterifying an acyl-group to the sn-2 position of the glycerol backbone. Next, magnesium-dependent phosphatidate phosphatase catalyzes the conversion of phosphatidic acid into diacylglycerol. Last, the enzyme diacylglycerol O-acyltransferase synthesizes triacylglycerol from diacylglycerol and a fatty acyl-CoA.

Proteins
Diacylglycerol O-acyltransferase 1 (Dgat1, Q9Z2A7); Glycerol-3-phosphate acyltransferase 1, mitochondrial (Gpam, Q61586); Phosphatidate phosphatase LPIN1 (Lpin1, Q91ZP3); 1-acyl-sn-glycerol-3-phosphate acyltransferase beta (Agpat2, Q8K3K7); Glycerol-3-phosphate dehydrogenase [NAD(+)], cytoplasmic (Gpd1, P13707)

Metabolites
Coenzyme A; DG(i-24:0/13:0/0:0); Dihydroxyacetone phosphate; Glycerol 3-phosphate; Hydrogen Ion; Isooctadecanoyl-CoA; Isotetracosanoyl-CoA; LPA(i-24:0/0:0); NAD; NADH; PA(i-24:0/13:0); Phosphate; TG(i-24:0/13:0/i-18:0); Tridecanoyl-CoA; Water

Steps
1. NADH + Dihydroxyacetone phosphate + Hydrogen Ion => NAD + Glycerol 3-phosphate; catalysed by Glycerol-3-phosphate dehydrogenase [NAD(+)], cytoplasmic (Gpd1)
2. Isotetracosanoyl-CoA + Glycerol 3-phosphate => Coenzyme A + LPA(i-24:0/0:0); catalysed by Glycerol-3-phosphate acyltransferase 1, mitochondrial (Gpam)
3. Transport: LPA(i-24:0/0:0) [Mitochondrial Outer Membrane] => LPA(i-24:0/0:0) [Endoplasmic Reticulum Membrane]
4. Tridecanoyl-CoA + LPA(i-24:0/0:0) => Coenzyme A + PA(i-24:0/13:0); catalysed by 1-acyl-sn-glycerol-3-phosphate acyltransferase beta (Agpat2)
5. Water + PA(i-24:0/13:0) => Phosphate + DG(i-24:0/13:0/0:0); catalysed by Phosphatidate phosphatase LPIN1 (Lpin1)
6. Isooctadecanoyl-CoA + DG(i-24:0/13:0/0:0) => Coenzyme A + TG(i-24:0/13:0/i-18:0); catalysed by Diacylglycerol O-acyltransferase 1 (Dgat1)

Linked pathways
Glycolysis via Dihydroxyacetone phosphate